One subsystem of Mus musculus (SchroederLabWSU/ecMMU1868-TPS), a genome-scale metabolic model of Mus musculus: 484 reactions (part 2 of 3).

- Asparaginyl-Tyrosyl-Phenylalanine + 2 H2O + 0.912804 prot_standard → L-Asparagine + L-Phenylalanine + L-Tyrosine in the cytoplasm. Metabolism (Formation/Degradation) of AsntyrPhe, no gene assigned.
- L-Asparagine + 0.912804 prot_standard + L-Threonine + L-Tyrosine → Asparaginyl-Tyrosyl-Threonine + 2 H2O in the cytoplasm. Metabolism (Formation/Degradation) of AsntyrThr (reversible), no gene assigned.
- Asparaginyl-Tyrosyl-Threonine + 2 H2O + 0.912804 prot_standard → L-Asparagine + L-Threonine + L-Tyrosine in the cytoplasm. Metabolism (Formation/Degradation) of AsntyrThr, no gene assigned.
- L-Asparagine + L-Aspartate + L-Glutamate + 0.912804 prot_standard → Aspartyl-Asparaginyl-Glutamate + 2 H2O in the cytoplasm. Metabolism (Formation/Degradation) of AspAsnGlu (reversible), no gene assigned.
- Aspartyl-Asparaginyl-Glutamate + 2 H2O + 0.912804 prot_standard → L-Asparagine + L-Aspartate + L-Glutamate in the cytoplasm. Metabolism (Formation/Degradation) of AspAsnGlu, no gene assigned.
- L-Asparagine + L-Aspartate + 0.912804 prot_standard + L-Valine → Aspartyl-Valyl-Asparagine + 2 H2O in the cytoplasm. Metabolism (Formation/Degradation) of AspValAsn (reversible), no gene assigned.
- Aspartyl-Valyl-Asparagine + 2 H2O + 0.912804 prot_standard → L-Asparagine + L-Aspartate + L-Valine in the cytoplasm. Metabolism (Formation/Degradation) of AspValAsn, no gene assigned.
- L-Asparagine + L-Cysteine + L-Methionine + 0.912804 prot_standard → Cystyl-Asparaginyl-Methionine + 2 H2O in the cytoplasm. Metabolism (Formation/Degradation) of CysAsnMet (reversible), no gene assigned.
- Cystyl-Asparaginyl-Methionine + 2 H2O + 0.912804 prot_standard → L-Asparagine + L-Cysteine + L-Methionine in the cytoplasm. Metabolism (Formation/Degradation) of CysAsnMet, no gene assigned.
- L-Asparagine + L-Cysteine + 0.912804 prot_standard + L-Tyrosine → Cystyl-Tyrosyl-Asparagine + 2 H2O in the cytoplasm. Metabolism (Formation/Degradation) of CystyrAsn (reversible), no gene assigned.
- Cystyl-Tyrosyl-Asparagine + 2 H2O + 0.912804 prot_standard → L-Asparagine + L-Cysteine + L-Tyrosine in the cytoplasm. Metabolism (Formation/Degradation) of CystyrAsn, no gene assigned.
- L-Asparagine + 2 L-Glutamine + 0.912804 prot_standard → Glutaminyl-Asparaginyl-Glutamine + 2 H2O in the cytoplasm. Metabolism (Formation/Degradation) of GlnAsnGln (reversible), no gene assigned.
- Glutaminyl-Asparaginyl-Glutamine + 2 H2O + 0.912804 prot_standard → L-Asparagine + 2 L-Glutamine in the cytoplasm. Metabolism (Formation/Degradation) of GlnAsnGln, no gene assigned.
- L-Asparagine + L-Glutamate + L-Leucine + 0.912804 prot_standard → Glutaminyl-Asparaginyl-Leucine + 2 H2O in the cytoplasm. Metabolism (Formation/Degradation) of GluAsnLeu (reversible), no gene assigned.
- Glutaminyl-Asparaginyl-Leucine + 2 H2O + 0.912804 prot_standard → L-Asparagine + L-Glutamate + L-Leucine in the cytoplasm. Metabolism (Formation/Degradation) of GluAsnLeu, no gene assigned.
- L-Asparagine + Glycine + L-Histidine + 0.912804 prot_standard → Glycyl-Histidyl-Asparagine + 2 H2O in the cytoplasm. Metabolism (Formation/Degradation) of GlyHisAsn (reversible), no gene assigned.
- Glycyl-Histidyl-Asparagine + 2 H2O + 0.912804 prot_standard → L-Asparagine + Glycine + L-Histidine in the cytoplasm. Metabolism (Formation/Degradation) of GlyHisAsn, no gene assigned.
- L-Asparagine + L-Histidine + L-Isoleucine + 0.912804 prot_standard → 2 H2O + Isoleucyl-Asparaginyl-Histidine in the cytoplasm. Metabolism (Formation/Degradation) of IleAsnHis (reversible), no gene assigned.
- 2 H2O + Isoleucyl-Asparaginyl-Histidine + 0.912804 prot_standard → L-Asparagine + L-Histidine + L-Isoleucine in the cytoplasm. Metabolism (Formation/Degradation) of IleAsnHis, no gene assigned.
- L-Asparagine + L-Aspartate + L-Leucine + 0.912804 prot_standard → 2 H2O + Leucyl-Asparaginyl-Aspartate in the cytoplasm. Metabolism (Formation/Degradation) of LeuAsnAsp (reversible), no gene assigned.
- 2 H2O + Leucyl-Asparaginyl-Aspartate + 0.912804 prot_standard → L-Asparagine + L-Aspartate + L-Leucine in the cytoplasm. Metabolism (Formation/Degradation) of LeuAsnAsp, no gene assigned.
- L-Asparagine + L-Methionine + 0.912804 prot_standard + L-Tyrosine → 2 H2O + Methionyl-Asparaginyl-Tyrosine in the cytoplasm. Metabolism (Formation/Degradation) of MetAsntyr (reversible), no gene assigned.
- 2 H2O + Methionyl-Asparaginyl-Tyrosine + 0.912804 prot_standard → L-Asparagine + L-Methionine + L-Tyrosine in the cytoplasm. Metabolism (Formation/Degradation) of MetAsntyr, no gene assigned.
- L-Asparagine + L-Methionine + L-Phenylalanine + 0.912804 prot_standard → 2 H2O + Phenylalanyl-Asparaginyl-Methionine in the cytoplasm. Metabolism (Formation/Degradation) of PheAsnMet (reversible), no gene assigned.
- 2 H2O + Phenylalanyl-Asparaginyl-Methionine + 0.912804 prot_standard → L-Asparagine + L-Methionine + L-Phenylalanine in the cytoplasm. Metabolism (Formation/Degradation) of PheAsnMet, no gene assigned.
- L-Asparagine + 2 L-Phenylalanine + 0.912804 prot_standard → 2 H2O + Phenylalanyl-Phenylalaninyl-Asparagine in the cytoplasm. Metabolism (Formation/Degradation) of PhePheAsn (reversible), no gene assigned.
- 2 H2O + Phenylalanyl-Phenylalaninyl-Asparagine + 0.912804 prot_standard → L-Asparagine + 2 L-Phenylalanine in the cytoplasm. Metabolism (Formation/Degradation) of PhePheAsn, no gene assigned.
- L-Asparagine + L-Cysteine + L-Proline + 0.912804 prot_standard → 2 H2O + Prolyl-Asparaginyl-Cysteine in the cytoplasm. Metabolism (Formation/Degradation) of ProAsnCys (reversible), no gene assigned.
- 2 H2O + Prolyl-Asparaginyl-Cysteine + 0.912804 prot_standard → L-Asparagine + L-Cysteine + L-Proline in the cytoplasm. Metabolism (Formation/Degradation) of ProAsnCys, no gene assigned.
- L-Asparagine + 0.912804 prot_standard + L-Threonine + L-Tyrosine → 2 H2O + Threonyl-Asparaginyl-Tyrosine in the cytoplasm. Metabolism (Formation/Degradation) of ThrAsntyr (reversible), no gene assigned.
- 2 H2O + 0.912804 prot_standard + Threonyl-Asparaginyl-Tyrosine → L-Asparagine + L-Threonine + L-Tyrosine in the cytoplasm. Metabolism (Formation/Degradation) of ThrAsntyr, no gene assigned.
- L-Asparagine + L-Histidine + 0.912804 prot_standard + L-Valine → 2 H2O + Valyl-Histidyl-Asparagine in the cytoplasm. Metabolism (Formation/Degradation) of ValHisAsn (reversible), no gene assigned.
- 2 H2O + 0.912804 prot_standard + Valyl-Histidyl-Asparagine → L-Asparagine + L-Histidine + L-Valine in the cytoplasm. Metabolism (Formation/Degradation) of ValHisAsn, no gene assigned.
- L-Aspartate + L-Cysteine + L-Histidine + 0.912804 prot_standard → Aspartyl-Histidyl-Cysteine + 2 H2O in the cytoplasm. Metabolism (Formation/Degradation) of AspHisCys (reversible), no gene assigned.
- Aspartyl-Histidyl-Cysteine + 2 H2O + 0.912804 prot_standard → L-Aspartate + L-Cysteine + L-Histidine in the cytoplasm. Metabolism (Formation/Degradation) of AspHisCys, no gene assigned.
- L-Aspartate + L-Glutamate + L-Proline + 0.912804 prot_standard → Aspartyl-Glutamyl-Proline + 2 H2O in the cytoplasm. Metabolism (Formation/Degradation) of AspGluPro (reversible), no gene assigned.
- Aspartyl-Glutamyl-Proline + 2 H2O + 0.912804 prot_standard → L-Aspartate + L-Glutamate + L-Proline in the cytoplasm. Metabolism (Formation/Degradation) of AspGluPro, no gene assigned.
- L-Aspartate + L-Glutamate + 0.912804 prot_standard + L-Tryptophan → Aspartyl-Glutamyl-Tryptophan + 2 H2O in the cytoplasm. Metabolism (Formation/Degradation) of AspGluTrp (reversible), no gene assigned.
- Aspartyl-Glutamyl-Tryptophan + 2 H2O + 0.912804 prot_standard → L-Aspartate + L-Glutamate + L-Tryptophan in the cytoplasm. Metabolism (Formation/Degradation) of AspGluTrp, no gene assigned.
- L-Aspartate + L-Glutamate + 0.912804 prot_standard → Aspartyl-Glutamate + H2O in the cytoplasm. Metabolism (Formation/Degradation) of AspGlu (reversible), no gene assigned.
- Aspartyl-Glutamate + H2O + 0.912804 prot_standard → L-Aspartate + L-Glutamate in the cytoplasm. Metabolism (Formation/Degradation) of AspGlu, no gene assigned.
- L-Aspartate + L-Histidine + L-Proline + 0.912804 prot_standard → Aspartyl-Histidyl-Proline + 2 H2O in the cytoplasm. Metabolism (Formation/Degradation) of AspHisPro (reversible), no gene assigned.
- Aspartyl-Histidyl-Proline + 2 H2O + 0.912804 prot_standard → L-Aspartate + L-Histidine + L-Proline in the cytoplasm. Metabolism (Formation/Degradation) of AspHisPro, no gene assigned.
- L-Aspartate + L-Glutamate + L-Lysine + 0.912804 prot_standard → Aspartyl-Lysyl-Glutamate + 2 H2O in the cytoplasm. Metabolism (Formation/Degradation) of AspLysGlu (reversible), no gene assigned.
- Aspartyl-Lysyl-Glutamate + 2 H2O + 0.912804 prot_standard → L-Aspartate + L-Glutamate + L-Lysine in the cytoplasm. Metabolism (Formation/Degradation) of AspLysGlu, no gene assigned.
- L-Aspartate + L-Histidine + L-Lysine + 0.912804 prot_standard → Aspartyl-Lysyl-Histidine + 2 H2O in the cytoplasm. Metabolism (Formation/Degradation) of AspLysHis (reversible), no gene assigned.
- Aspartyl-Lysyl-Histidine + 2 H2O + 0.912804 prot_standard → L-Aspartate + L-Histidine + L-Lysine in the cytoplasm. Metabolism (Formation/Degradation) of AspLysHis, no gene assigned.
- 2 L-Aspartate + L-Methionine + 0.912804 prot_standard → Aspartyl-Methionyl-Aspartate + 2 H2O in the cytoplasm. Metabolism (Formation/Degradation) of AspMetAsp (reversible), no gene assigned.
- Aspartyl-Methionyl-Aspartate + 2 H2O + 0.912804 prot_standard → 2 L-Aspartate + L-Methionine in the cytoplasm. Metabolism (Formation/Degradation) of AspMetAsp, no gene assigned.
- L-Aspartate + L-Lysine + L-Proline + 0.912804 prot_standard → Aspartyl-Prolyl-Lysine + 2 H2O in the cytoplasm. Metabolism (Formation/Degradation) of AspProLys (reversible), no gene assigned.
- Aspartyl-Prolyl-Lysine + 2 H2O + 0.912804 prot_standard → L-Aspartate + L-Lysine + L-Proline in the cytoplasm. Metabolism (Formation/Degradation) of AspProLys, no gene assigned.
- L-Aspartate + L-Cysteine + L-Phenylalanine + 0.912804 prot_standard → Cystyl-Aspartyl-Phenylalanine + 2 H2O in the cytoplasm. Metabolism (Formation/Degradation) of CysAspPhe (reversible), no gene assigned.
- Cystyl-Aspartyl-Phenylalanine + 2 H2O + 0.912804 prot_standard → L-Aspartate + L-Cysteine + L-Phenylalanine in the cytoplasm. Metabolism (Formation/Degradation) of CysAspPhe, no gene assigned.
- L-Aspartate + L-Histidine + 0.912804 prot_standard → H2O + Histidyl-Aspartate in the cytoplasm. Metabolism (Formation/Degradation) of HisAsp (reversible), no gene assigned.
- H2O + Histidyl-Aspartate + 0.912804 prot_standard → L-Aspartate + L-Histidine in the cytoplasm. Metabolism (Formation/Degradation) of HisAsp, no gene assigned.
- L-Aspartate + L-Isoleucine + 0.912804 prot_standard → H2O + Isolecyl-Aspartate in the cytoplasm. Metabolism (Formation/Degradation) of IleAsp (reversible), no gene assigned.
- H2O + Isolecyl-Aspartate + 0.912804 prot_standard → L-Aspartate + L-Isoleucine in the cytoplasm. Metabolism (Formation/Degradation) of IleAsp, no gene assigned.
- L-Aspartate + L-Leucine + L-Lysine + 0.912804 prot_standard → 2 H2O + Leucyl-Aspartyl-Lysine in the cytoplasm. Metabolism (Formation/Degradation) of LeuAspLys (reversible), no gene assigned.
- 2 H2O + Leucyl-Aspartyl-Lysine + 0.912804 prot_standard → L-Aspartate + L-Leucine + L-Lysine in the cytoplasm. Metabolism (Formation/Degradation) of LeuAspLys, no gene assigned.
- L-Aspartate + L-Phenylalanine + 0.912804 prot_standard → H2O + Phenylalanyl-Aspartate in the cytoplasm. Metabolism (Formation/Degradation) of PheAsp (reversible), no gene assigned.
- H2O + Phenylalanyl-Aspartate + 0.912804 prot_standard → L-Aspartate + L-Phenylalanine in the cytoplasm. Metabolism (Formation/Degradation) of PheAsp, no gene assigned.
- L-Aspartate + L-Leucine + L-Phenylalanine + 0.912804 prot_standard → 2 H2O + Phenylalanyl-Leucyl-Aspartate in the cytoplasm. Metabolism (Formation/Degradation) of PheLeuAsp (reversible), no gene assigned.
- 2 H2O + Phenylalanyl-Leucyl-Aspartate + 0.912804 prot_standard → L-Aspartate + L-Leucine + L-Phenylalanine in the cytoplasm. Metabolism (Formation/Degradation) of PheLeuAsp, no gene assigned.
- 2 L-Aspartate + 0.912804 prot_standard + L-Tryptophan → 2 H2O + Tryptophanyl-Aspartyl-Aspartate in the cytoplasm. Metabolism (Formation/Degradation) of TrpAspAsp (reversible), no gene assigned.
- 2 H2O + 0.912804 prot_standard + Tryptophanyl-Aspartyl-Aspartate → 2 L-Aspartate + L-Tryptophan in the cytoplasm. Metabolism (Formation/Degradation) of TrpAspAsp, no gene assigned.
- L-Aspartate + Glycine + 0.912804 prot_standard + L-Tryptophan → 2 H2O + Tryptophanyl-Glycyl-Aspartate in the cytoplasm. Metabolism (Formation/Degradation) of TrpGlyAsp (reversible), no gene assigned.
- 2 H2O + 0.912804 prot_standard + Tryptophanyl-Glycyl-Aspartate → L-Aspartate + Glycine + L-Tryptophan in the cytoplasm. Metabolism (Formation/Degradation) of TrpGlyAsp, no gene assigned.
- L-Aspartate + 0.912804 prot_standard + L-Tryptophan + L-Valine → 2 H2O + Tryptophanyl-Valyl-Aspartate in the cytoplasm. Metabolism (Formation/Degradation) of TrpValAsp (reversible), no gene assigned.
- 2 H2O + 0.912804 prot_standard + Tryptophanyl-Valyl-Aspartate → L-Aspartate + L-Tryptophan + L-Valine in the cytoplasm. Metabolism (Formation/Degradation) of TrpValAsp, no gene assigned.
- L-Cysteine + L-Glutamate + 0.912804 prot_standard + L-Tryptophan → Cystyl-Glutamyl-Tryptophan + 2 H2O in the cytoplasm. Metabolism (Formation/Degradation) of CysGluTrp (reversible), no gene assigned.
- Cystyl-Glutamyl-Tryptophan + 2 H2O + 0.912804 prot_standard → L-Cysteine + L-Glutamate + L-Tryptophan in the cytoplasm. Metabolism (Formation/Degradation) of CysGluTrp, no gene assigned.
- 2 L-Cysteine + 0.912804 prot_standard → Cystyl-Cysteine + H2O in the cytoplasm. Metabolism (Formation/Degradation) of CysCys (reversible), no gene assigned.
- Cystyl-Cysteine + H2O + 0.912804 prot_standard → 2 L-Cysteine in the cytoplasm. Metabolism (Formation/Degradation) of CysCys, no gene assigned.
- L-Cysteine + L-Glutamine + L-Methionine + 0.912804 prot_standard → Cystyl-Glutaminyl-Methionine + 2 H2O in the cytoplasm. Metabolism (Formation/Degradation) of CysGlnMet (reversible), no gene assigned.
- Cystyl-Glutaminyl-Methionine + 2 H2O + 0.912804 prot_standard → L-Cysteine + L-Glutamine + L-Methionine in the cytoplasm. Metabolism (Formation/Degradation) of CysGlnMet, no gene assigned.
- L-Cysteine + L-Glutamate + L-Histidine + 0.912804 prot_standard → Cystyl-Glutamyl-Histidine + 2 H2O in the cytoplasm. Metabolism (Formation/Degradation) of CysGluHis (reversible), no gene assigned.
- Cystyl-Glutamyl-Histidine + 2 H2O + 0.912804 prot_standard → L-Cysteine + L-Glutamate + L-Histidine in the cytoplasm. Metabolism (Formation/Degradation) of CysGluHis, no gene assigned.
- L-Cysteine + L-Leucine + 0.912804 prot_standard + L-Threonine → Cystyl-Leucyl-Threonine + 2 H2O in the cytoplasm. Metabolism (Formation/Degradation) of CysLeuThr (reversible), no gene assigned.
- Cystyl-Leucyl-Threonine + 2 H2O + 0.912804 prot_standard → L-Cysteine + L-Leucine + L-Threonine in the cytoplasm. Metabolism (Formation/Degradation) of CysLeuThr, no gene assigned.
- L-Cysteine + Glycine + L-Lysine + 0.912804 prot_standard → Glycyl-Lysyl-Cysteine + 2 H2O in the cytoplasm. Metabolism (Formation/Degradation) of GlyLysCys (reversible), no gene assigned.
- Glycyl-Lysyl-Cysteine + 2 H2O + 0.912804 prot_standard → L-Cysteine + Glycine + L-Lysine in the cytoplasm. Metabolism (Formation/Degradation) of GlyLysCys, no gene assigned.
- 2 L-Cysteine + L-Histidine + 0.912804 prot_standard → 2 H2O + Histidyl-Cystyl-Cysteine in the cytoplasm. Metabolism (Formation/Degradation) of HisCysCys (reversible), no gene assigned.
- 2 H2O + Histidyl-Cystyl-Cysteine + 0.912804 prot_standard → 2 L-Cysteine + L-Histidine in the cytoplasm. Metabolism (Formation/Degradation) of HisCysCys, no gene assigned.
- L-Cysteine + L-Histidine + L-Lysine + 0.912804 prot_standard → 2 H2O + Lysyl-Cysteinyl-Histidine in the cytoplasm. Metabolism (Formation/Degradation) of LysCysHis (reversible), no gene assigned.
- 2 H2O + Lysyl-Cysteinyl-Histidine + 0.912804 prot_standard → L-Cysteine + L-Histidine + L-Lysine in the cytoplasm. Metabolism (Formation/Degradation) of LysCysHis, no gene assigned.
- L-Cysteine + L-Proline + 0.912804 prot_standard → H2O + Prolyl-Cysteine in the cytoplasm. Metabolism (Formation/Degradation) of ProCys (reversible), no gene assigned.
- H2O + Prolyl-Cysteine + 0.912804 prot_standard → L-Cysteine + L-Proline in the cytoplasm. Metabolism (Formation/Degradation) of ProCys, no gene assigned.
- L-Cysteine + Glycine + 0.912804 prot_standard + L-Tyrosine → 2 H2O + Tyrosyl-Cysteinyl-Glycine in the cytoplasm. Metabolism (Formation/Degradation) of TyrCysGly (reversible), no gene assigned.
- 2 H2O + 0.912804 prot_standard + Tyrosyl-Cysteinyl-Glycine → L-Cysteine + Glycine + L-Tyrosine in the cytoplasm. Metabolism (Formation/Degradation) of TyrCysGly, no gene assigned.
- L-Cysteine + 0.912804 prot_standard + L-Threonine + L-Tyrosine → 2 H2O + Tyrosyl-Cysteinyl-Threonine in the cytoplasm. Metabolism (Formation/Degradation) of TyrCysThr (reversible), no gene assigned.
- 2 H2O + 0.912804 prot_standard + Tyrosyl-Cysteinyl-Threonine → L-Cysteine + L-Threonine + L-Tyrosine in the cytoplasm. Metabolism (Formation/Degradation) of TyrCysThr, no gene assigned.
- L-Glutamate + L-Lysine + 0.912804 prot_standard + L-Threonine → Glutamyl-Threonyl-Lysine + 2 H2O in the cytoplasm. Metabolism (Formation/Degradation) of GluThrLys (reversible), no gene assigned.
- Glutamyl-Threonyl-Lysine + 2 H2O + 0.912804 prot_standard → L-Glutamate + L-Lysine + L-Threonine in the cytoplasm. Metabolism (Formation/Degradation) of GluThrLys, no gene assigned.
- L-Glutamine + L-Glutamate + L-Proline + 0.912804 prot_standard → Glutaminyl-Prolyl-Glutamate + 2 H2O in the cytoplasm. Metabolism (Formation/Degradation) of GlnProGlu (reversible), no gene assigned.
- Glutaminyl-Prolyl-Glutamate + 2 H2O + 0.912804 prot_standard → L-Glutamine + L-Glutamate + L-Proline in the cytoplasm. Metabolism (Formation/Degradation) of GlnProGlu, no gene assigned.
- L-Glutamine + 2 L-Histidine + 0.912804 prot_standard → Glutaminyl-Histidyl-Histidine + 2 H2O in the cytoplasm. Metabolism (Formation/Degradation) of GlnHisHis (reversible), no gene assigned.
- Glutaminyl-Histidyl-Histidine + 2 H2O + 0.912804 prot_standard → L-Glutamine + 2 L-Histidine in the cytoplasm. Metabolism (Formation/Degradation) of GlnHisHis, no gene assigned.
- L-Glutamine + L-Histidine + L-Lysine + 0.912804 prot_standard → Glutaminyl-Histidyl-Lysine + 2 H2O in the cytoplasm. Metabolism (Formation/Degradation) of GlnHisLys (reversible), no gene assigned.
- Glutaminyl-Histidyl-Lysine + 2 H2O + 0.912804 prot_standard → L-Glutamine + L-Histidine + L-Lysine in the cytoplasm. Metabolism (Formation/Degradation) of GlnHisLys, no gene assigned.
- L-Glutamine + 2 L-Lysine + 0.912804 prot_standard → Glutaminyl-Lysyl-Lysine + 2 H2O in the cytoplasm. Metabolism (Formation/Degradation) of GlnLysLys (reversible), no gene assigned.
- Glutaminyl-Lysyl-Lysine + 2 H2O + 0.912804 prot_standard → L-Glutamine + 2 L-Lysine in the cytoplasm. Metabolism (Formation/Degradation) of GlnLysLys, no gene assigned.
- L-Glutamine + L-Lysine + 0.912804 prot_standard + L-Tryptophan → Glutaminyl-Lysyl-Tryptophan + 2 H2O in the cytoplasm. Metabolism (Formation/Degradation) of GlnLysTrp (reversible), no gene assigned.
- Glutaminyl-Lysyl-Tryptophan + 2 H2O + 0.912804 prot_standard → L-Glutamine + L-Lysine + L-Tryptophan in the cytoplasm. Metabolism (Formation/Degradation) of GlnLysTrp, no gene assigned.
- L-Glutamine + L-Glutamate + 0.912804 prot_standard + L-Tryptophan → Glutaminyl-Tryptophanyl-Glutamate + 2 H2O in the cytoplasm. Metabolism (Formation/Degradation) of GlnTrpGlu (reversible), no gene assigned.
- Glutaminyl-Tryptophanyl-Glutamate + 2 H2O + 0.912804 prot_standard → L-Glutamine + L-Glutamate + L-Tryptophan in the cytoplasm. Metabolism (Formation/Degradation) of GlnTrpGlu, no gene assigned.
- L-Glutamine + L-Leucine + 0.912804 prot_standard + L-Tyrosine → Glutaminyl-Tyrosyl-Leucine + 2 H2O in the cytoplasm. Metabolism (Formation/Degradation) of GlntyrLeu (reversible), no gene assigned.
- Glutaminyl-Tyrosyl-Leucine + 2 H2O + 0.912804 prot_standard → L-Glutamine + L-Leucine + L-Tyrosine in the cytoplasm. Metabolism (Formation/Degradation) of GlntyrLeu, no gene assigned.
- L-Glutamine + L-Glutamate + L-Histidine + 0.912804 prot_standard → 2 H2O + Histidyl-Glutamyl-Glutamine in the cytoplasm. Metabolism (Formation/Degradation) of HisGluGln (reversible), no gene assigned.
- 2 H2O + Histidyl-Glutamyl-Glutamine + 0.912804 prot_standard → L-Glutamine + L-Glutamate + L-Histidine in the cytoplasm. Metabolism (Formation/Degradation) of HisGluGln, no gene assigned.
- L-Glutamine + L-Histidine + L-Methionine + 0.912804 prot_standard → 2 H2O + Histidyl-Methionyl-Glutamine in the cytoplasm. Metabolism (Formation/Degradation) of HisMetGln (reversible), no gene assigned.
- 2 H2O + Histidyl-Methionyl-Glutamine + 0.912804 prot_standard → L-Glutamine + L-Histidine + L-Methionine in the cytoplasm. Metabolism (Formation/Degradation) of HisMetGln, no gene assigned.
- L-Glutamine + L-Glutamate + L-Isoleucine + 0.912804 prot_standard → 2 H2O + Isolecyl-Glutaminyl-Glutamate in the cytoplasm. Metabolism (Formation/Degradation) of IleGlnGlu (reversible), no gene assigned.
- 2 H2O + Isolecyl-Glutaminyl-Glutamate + 0.912804 prot_standard → L-Glutamine + L-Glutamate + L-Isoleucine in the cytoplasm. Metabolism (Formation/Degradation) of IleGlnGlu, no gene assigned.
- L-Glutamine + L-Lysine + L-Phenylalanine + 0.912804 prot_standard → 2 H2O + Lysyl-Glutaminyl-Phenylalanine in the cytoplasm. Metabolism (Formation/Degradation) of LysGlnPhe (reversible), no gene assigned.
- 2 H2O + Lysyl-Glutaminyl-Phenylalanine + 0.912804 prot_standard → L-Glutamine + L-Lysine + L-Phenylalanine in the cytoplasm. Metabolism (Formation/Degradation) of LysGlnPhe, no gene assigned.
- L-Glutamine + L-Methionine + 0.912804 prot_standard + L-Tyrosine → 2 H2O + Methionyl-Glutaminyl-Tyrosine in the cytoplasm. Metabolism (Formation/Degradation) of MetGlntyr (reversible), no gene assigned.
- 2 H2O + Methionyl-Glutaminyl-Tyrosine + 0.912804 prot_standard → L-Glutamine + L-Methionine + L-Tyrosine in the cytoplasm. Metabolism (Formation/Degradation) of MetGlntyr, no gene assigned.
- L-Glutamine + 2 L-Phenylalanine + 0.912804 prot_standard → 2 H2O + Phenylalanyl-Glutaminyl-Phenylalanine in the cytoplasm. Metabolism (Formation/Degradation) of PheGlnPhe (reversible), no gene assigned.
- 2 H2O + Phenylalanyl-Glutaminyl-Phenylalanine + 0.912804 prot_standard → L-Glutamine + 2 L-Phenylalanine in the cytoplasm. Metabolism (Formation/Degradation) of PheGlnPhe, no gene assigned.
- L-Glutamine + L-Phenylalanine + 0.912804 prot_standard + L-Tyrosine → 2 H2O + Phenylalanyl-Tyrosinyl-Glutamine in the cytoplasm. Metabolism (Formation/Degradation) of PhetyrGln (reversible), no gene assigned.
- 2 H2O + Phenylalanyl-Tyrosinyl-Glutamine + 0.912804 prot_standard → L-Glutamine + L-Phenylalanine + L-Tyrosine in the cytoplasm. Metabolism (Formation/Degradation) of PhetyrGln, no gene assigned.
- L-Glutamine + 2 L-Proline + 0.912804 prot_standard → 2 H2O + Prolyl-Glutaminyl-Proline in the cytoplasm. Metabolism (Formation/Degradation) of ProGlnPro (reversible), no gene assigned.
- 2 H2O + Prolyl-Glutaminyl-Proline + 0.912804 prot_standard → L-Glutamine + 2 L-Proline in the cytoplasm. Metabolism (Formation/Degradation) of ProGlnPro, no gene assigned.
- L-Glutamine + L-Proline + 0.912804 prot_standard + L-Valine → 2 H2O + Prolyl-Valyl-Glutamine in the cytoplasm. Metabolism (Formation/Degradation) of ProValGln (reversible), no gene assigned.
- 2 H2O + 0.912804 prot_standard + Prolyl-Valyl-Glutamine → L-Glutamine + L-Proline + L-Valine in the cytoplasm. Metabolism (Formation/Degradation) of ProValGln, no gene assigned.
- L-Glutamine + L-Glutamate + 0.912804 prot_standard + L-Threonine → 2 H2O + Threonyl-Glutaminyl-Glutamate in the cytoplasm. Metabolism (Formation/Degradation) of ThrGlnGlu (reversible), no gene assigned.
- 2 H2O + 0.912804 prot_standard + Threonyl-Glutaminyl-Glutamate → L-Glutamine + L-Glutamate + L-Threonine in the cytoplasm. Metabolism (Formation/Degradation) of ThrGlnGlu, no gene assigned.
- L-Glutamine + 0.912804 prot_standard + L-Threonine + L-Tyrosine → 2 H2O + Threonyl-Glutaminyl-Tyrosine in the cytoplasm. Metabolism (Formation/Degradation) of ThrGlntyr (reversible), no gene assigned.
- 2 H2O + 0.912804 prot_standard + Threonyl-Glutaminyl-Tyrosine → L-Glutamine + L-Threonine + L-Tyrosine in the cytoplasm. Metabolism (Formation/Degradation) of ThrGlntyr, no gene assigned.
- 2 L-Glutamine + 0.912804 prot_standard + L-Tryptophan → 2 H2O + Tryptophanyl-Glutaminyl-Glutamine in the cytoplasm. Metabolism (Formation/Degradation) of TrpGlnGln (reversible), no gene assigned.
- 2 H2O + 0.912804 prot_standard + Tryptophanyl-Glutaminyl-Glutamine → 2 L-Glutamine + L-Tryptophan in the cytoplasm. Metabolism (Formation/Degradation) of TrpGlnGln, no gene assigned.
- L-Glutamine + 0.912804 prot_standard + L-Tryptophan + L-Tyrosine → 2 H2O + Tryptophanyl-Tyrosyl-Glutamine in the cytoplasm. Metabolism (Formation/Degradation) of TrptyrGln (reversible), no gene assigned.
- 2 H2O + 0.912804 prot_standard + Tryptophanyl-Tyrosyl-Glutamine → L-Glutamine + L-Tryptophan + L-Tyrosine in the cytoplasm. Metabolism (Formation/Degradation) of TrptyrGln, no gene assigned.
- 2 L-Histidine + 0.912804 prot_standard + L-Tryptophan → 2 H2O + Histidyl-Tryptophanyl-Histidine in the cytoplasm. Metabolism (Formation/Degradation) of HisTrpHis (reversible), no gene assigned.
- 2 H2O + Histidyl-Tryptophanyl-Histidine + 0.912804 prot_standard → 2 L-Histidine + L-Tryptophan in the cytoplasm. Metabolism (Formation/Degradation) of HisTrpHis, no gene assigned.
- L-Glutamate + L-Histidine + L-Methionine + 0.912804 prot_standard → Glutamyl-Methioninyl-Histidine + 2 H2O in the cytoplasm. Metabolism (Formation/Degradation) of GluMetHis (reversible), no gene assigned.
- Glutamyl-Methioninyl-Histidine + 2 H2O + 0.912804 prot_standard → L-Glutamate + L-Histidine + L-Methionine in the cytoplasm. Metabolism (Formation/Degradation) of GluMetHis, no gene assigned.
- 2 L-Glutamate + 0.912804 prot_standard → Glutamyl-Glutamate + H2O in the cytoplasm. Metabolism (Formation/Degradation) of GluGlu (reversible), no gene assigned.
- Glutamyl-Glutamate + H2O + 0.912804 prot_standard → 2 L-Glutamate in the cytoplasm. Metabolism (Formation/Degradation) of GluGlu, no gene assigned.
- L-Glutamate + L-Isoleucine + L-Lysine + 0.912804 prot_standard → Glutamyl-Isoleucyl-Lysine + 2 H2O in the cytoplasm. Metabolism (Formation/Degradation) of GluIleLys (reversible), no gene assigned.
- Glutamyl-Isoleucyl-Lysine + 2 H2O + 0.912804 prot_standard → L-Glutamate + L-Isoleucine + L-Lysine in the cytoplasm. Metabolism (Formation/Degradation) of GluIleLys, no gene assigned.
- L-Glutamate + L-Leucine + 0.912804 prot_standard → Glutamyl-Leucine + H2O in the cytoplasm. Metabolism (Formation/Degradation) of GluLeu (reversible), no gene assigned.
- Glutamyl-Leucine + H2O + 0.912804 prot_standard → L-Glutamate + L-Leucine in the cytoplasm. Metabolism (Formation/Degradation) of GluLeu, no gene assigned.
- L-Glutamate + L-Methionine + 0.912804 prot_standard → Glutamyl-Methionine + H2O in the cytoplasm. Metabolism (Formation/Degradation) of GluMet (reversible), no gene assigned.
- Glutamyl-Methionine + H2O + 0.912804 prot_standard → L-Glutamate + L-Methionine in the cytoplasm. Metabolism (Formation/Degradation) of GluMet, no gene assigned.
- L-Glutamate + 0.912804 prot_standard + L-Threonine → Glutamyl-Threonine + H2O in the cytoplasm. Metabolism (Formation/Degradation) of GluThr (reversible), no gene assigned.
- Glutamyl-Threonine + H2O + 0.912804 prot_standard → L-Glutamate + L-Threonine in the cytoplasm. Metabolism (Formation/Degradation) of GluThr, no gene assigned.
- L-Glutamate + L-Histidine + 0.912804 prot_standard → H2O + Histidyl-Glutamate in the cytoplasm. Metabolism (Formation/Degradation) of HisGlu (reversible), no gene assigned.
- H2O + Histidyl-Glutamate + 0.912804 prot_standard → L-Glutamate + L-Histidine in the cytoplasm. Metabolism (Formation/Degradation) of HisGlu, no gene assigned.
- L-Glutamate + L-Histidine + L-Lysine + 0.912804 prot_standard → 2 H2O + Histidyl-Lysyl-Glutamate in the cytoplasm. Metabolism (Formation/Degradation) of HisLysGlu (reversible), no gene assigned.
- 2 H2O + Histidyl-Lysyl-Glutamate + 0.912804 prot_standard → L-Glutamate + L-Histidine + L-Lysine in the cytoplasm. Metabolism (Formation/Degradation) of HisLysGlu, no gene assigned.
- 2 L-Glutamate + L-Lysine + 0.912804 prot_standard → 2 H2O + Lysyl-Glutamyl-Glutamate in the cytoplasm. Metabolism (Formation/Degradation) of LysGluGlu (reversible), no gene assigned.
- 2 H2O + Lysyl-Glutamyl-Glutamate + 0.912804 prot_standard → 2 L-Glutamate + L-Lysine in the cytoplasm. Metabolism (Formation/Degradation) of LysGluGlu, no gene assigned.
- L-Glutamate + L-Lysine + L-Proline + 0.912804 prot_standard → 2 H2O + Prolyl-Glutamatsyl-Lysine in the cytoplasm. Metabolism (Formation/Degradation) of ProGluLys (reversible), no gene assigned.
- 2 H2O + Prolyl-Glutamatsyl-Lysine + 0.912804 prot_standard → L-Glutamate + L-Lysine + L-Proline in the cytoplasm. Metabolism (Formation/Degradation) of ProGluLys, no gene assigned.
- L-Glutamate + Glycine + 0.912804 prot_standard + L-Serine → 2 H2O + Seryl-Glycyl-Glutamate in the cytoplasm. Metabolism (Formation/Degradation) of SerGlyGlu (reversible), no gene assigned.
- 2 H2O + 0.912804 prot_standard + Seryl-Glycyl-Glutamate → L-Glutamate + Glycine + L-Serine in the cytoplasm. Metabolism (Formation/Degradation) of SerGlyGlu, no gene assigned.
- L-Glutamate + Glycine + 0.912804 prot_standard + L-Tryptophan → 2 H2O + Tryptophanyl-Glutamyl-Glycine in the cytoplasm. Metabolism (Formation/Degradation) of TrpGluGly (reversible), no gene assigned.
- 2 H2O + 0.912804 prot_standard + Tryptophanyl-Glutamyl-Glycine → L-Glutamate + Glycine + L-Tryptophan in the cytoplasm. Metabolism (Formation/Degradation) of TrpGluGly, no gene assigned.
- L-Glutamate + L-Leucine + 0.912804 prot_standard + L-Tryptophan → 2 H2O + Tryptophanyl-Glutamyl-Leucine in the cytoplasm. Metabolism (Formation/Degradation) of TrpGluLeu (reversible), no gene assigned.
- 2 H2O + 0.912804 prot_standard + Tryptophanyl-Glutamyl-Leucine → L-Glutamate + L-Leucine + L-Tryptophan in the cytoplasm. Metabolism (Formation/Degradation) of TrpGluLeu, no gene assigned.

Subsystem: Peptide metabolism